adenine and adenosine salvage III in an organism or community that the file does not name
Subsystem of 376_genome (pavan-kumar-s/community_modelling), a genome-scale metabolic model of an organism or community that the file does not name. It holds 20 reactions and 4 genes.

1. Adenosine aminohydrolase, EC 3.5.4.4
   H+ + H2O + Adenosine → NH3 + Inosine  (cytosol)
   Genes: NODE_2_707954_707145

2. inosine:phosphate alpha-D-ribosyltransferase, EC 2.4.2.1
   Phosphate + Inosine ⇌ Ribose 1-phosphate + HYXN  (cytosol)
   Genes: NODE_9_164761_164033

3. IMP:diphosphate phospho-D-ribosyltransferase, EC 2.4.2.8
   PRPP + HYXN → H+ + PPi + IMP  (cytosol)

4. Deoxyinosine:orthophosphate ribosyltransferase, EC 2.4.2.1
   Phosphate + Deoxyinosine ⇌ HYXN + deoxyribose-1-phosphate  (cytosol)
   Genes: NODE_9_164761_164033

5. Deoxyguanosine:orthophosphate ribosyltransferase, EC 2.4.2.1
   Phosphate + Deoxyguanosine ⇌ Guanine + deoxyribose-1-phosphate  (cytosol)
   Genes: NODE_9_164761_164033

6. GMP:diphosphate 5-phospho-alpha-D-ribosyltransferase, EC 2.4.2.7
   PRPP + Guanine → H+ + PPi + GMP  (cytosol)
   Genes: NODE_1_614829_614302 or NODE_4_506931_507494

7. guanosine:phosphate alpha-D-ribosyltransferase, EC 2.4.2.1
   Phosphate + Guanosine ⇌ Ribose 1-phosphate + Guanine  (cytosol)
   Genes: NODE_9_164761_164033

8. Adenosine:phosphate alpha-D-ribosyltransferase, EC 2.4.2.1
   Phosphate + Adenosine ⇌ Adenine + Ribose 1-phosphate  (cytosol)
   Genes: NODE_9_164761_164033

9. AMP:diphosphate phospho-D-ribosyltransferase, EC 2.4.2.7
   PRPP + Adenine → H+ + AMP + PPi  (cytosol)
   Genes: NODE_1_614829_614302

10. Deoxyadenosine:orthophosphate ribosyltransferase, EC 2.4.2.1
   Phosphate + Deoxyadenosine ⇌ Adenine + deoxyribose-1-phosphate  (cytosol)
   Genes: NODE_9_164761_164033

11. deoxyuridine:orthophosphate 2-deoxy-D-ribosyltransferase, EC 2.4.2.1
   Phosphate + Deoxyuridine ⇌ Uracil + deoxyribose-1-phosphate  (cytosol)
   Genes: NODE_9_164761_164033

12. purine-nucleoside:phosphate ribosyltransferase, EC 2.4.2.1
   Phosphate + Nebularine ⇌ Ribose 1-phosphate + Purine  (cytosol)
   Genes: NODE_9_164761_164033

13. N-Ribosylnicotinamide:orthophosphate ribosyltransferase, EC 2.4.2.1
   Phosphate + N-Ribosylnicotinamide → H+ + Ribose 1-phosphate + Nicotinamide  (cytosol)
   Genes: NODE_9_164761_164033

14. Nicotinate D-ribonucleoside:orthophosphate ribosyltransferase, EC 2.4.2.1
   Phosphate + Nicotinate D-ribonucleoside → H+ + Ribose 1-phosphate + Niacin  (cytosol)
   Genes: NODE_9_164761_164033

15. Xanthosine:orthophosphate ribosyltransferase, EC 2.4.2.1
   Phosphate + Xanthosine → Ribose 1-phosphate + XAN  (cytosol)
   Genes: NODE_9_164761_164033

16. XMP:pyrophosphate phosphoribosyltransferase, EC 2.4.2.22
   PRPP + XAN → H+ + PPi + XMP  (cytosol)
   Genes: NODE_4_506931_507494

17. Deoxyadenosine aminohydrolase, EC 3.5.4.4
   H+ + H2O + Deoxyadenosine → NH3 + Deoxyinosine  (cytosol)
   Genes: NODE_2_707954_707145

18. 6-thioinosine 5'-monophosphate:diphosphate phospho-D-ribosyltransferase, EC 2.4.2.8
   PRPP + Mercaptopurine ⇌ PPi + 6-Thioinosine 5'-monophosphate  (cytosol)

19. 6-methylthiopurine 5'-monophosphate ribonucleotide:diphosphate phospho-D-ribosyltransferase, EC 2.4.2.8
   PRPP + 6-Methylmercaptopurine → PPi + 6-Methylthioinosine-5'-monophosphate  (cytosol)

20. 6-thioguanosine monophosphate:diphosphate phospho-D-ribosyltransferase, EC 2.4.2.8
   PRPP + Thioguanine ⇌ PPi + 6-Thioguanosine monophosphate  (cytosol)